Organism: Mus musculus
Category: Metabolic

Summary
A triglyceride (TG, triacylglycerol, TAG, or triacylglyceride) is an ester derived from glycerol and three fatty acids. Triglycerides are the main constituents of body fat in humans and other animals, as well as vegetable fat. They are also present in the blood to enable the bidirectional transference of adipose fat and blood glucose from the liver, and are a major component of human skin oils (Wikipedia). De novo biosynthesis of triglycerides is also known as the phosphatidic acid pathway, and it is mainly associated with the liver and adipose tissue. All membrane-localized enzymes are coloured dark green in the image. First, dihydroxyacetone phosphate (or glycerone phosphate) from glycolysis is used by the cytosolic enzyme glycerol-3-phosphate dehydrogenase [NAD(+)] to synthesize sn-glycerol 3-phosphate. Second, the mitochondrial outer membrane enzyme glycerol-3-phosphate acyltransferase esterifies an acyl-group to the sn-1 position of sn-glycerol 3-phosphate to form 1-acyl-sn-glycerol 3-phosphate (lysophosphatidic acid or LPA). The next three steps are localized to the endoplasmic reticulum membrane. The enzyme 1-acyl-sn-glycerol-3-phosphate acyltransferase converts LPA into phosphatidic acid (1,2-diacyl-sn-glycerol 3-phosphate) by esterifying an acyl-group to the sn-2 position of the glycerol backbone. Next, magnesium-dependent phosphatidate phosphatase catalyzes the conversion of phosphatidic acid into diacylglycerol. Last, the enzyme diacylglycerol O-acyltransferase synthesizes triacylglycerol from diacylglycerol and a fatty acyl-CoA.

Proteins
Diacylglycerol O-acyltransferase 1 (Dgat1, Q9Z2A7); Glycerol-3-phosphate acyltransferase 1, mitochondrial (Gpam, Q61586); Phosphatidate phosphatase LPIN1 (Lpin1, Q91ZP3); 1-acyl-sn-glycerol-3-phosphate acyltransferase beta (Agpat2, Q8K3K7); Glycerol-3-phosphate dehydrogenase [NAD(+)], cytoplasmic (Gpd1, P13707)

Metabolites
Clupanodonoyl-CoA; Coenzyme A; DG(18:0/20:3(5Z,8Z,11Z)/0:0); Dihydroxyacetone phosphate; Glycerol 3-phosphate; Hydrogen Ion; LPA(18:0/0:0); Meadoyl-CoA; NAD; NADH; PA(18:0/20:3(5Z,8Z,11Z)); Phosphate; Stearoyl-CoA; TG(18:0/20:3(5Z,8Z,11Z)/22:5(7Z,10Z,13Z,16Z,19Z)); Water

Reactions and transport
1. NADH + Dihydroxyacetone phosphate + Hydrogen Ion => NAD + Glycerol 3-phosphate; enzyme: Glycerol-3-phosphate dehydrogenase [NAD(+)], cytoplasmic (Gpd1)
2. Stearoyl-CoA + Glycerol 3-phosphate => Coenzyme A + LPA(18:0/0:0); enzyme: Glycerol-3-phosphate acyltransferase 1, mitochondrial (Gpam)
3. Transport: LPA(18:0/0:0) [Mitochondrial Outer Membrane] => LPA(18:0/0:0) [Endoplasmic Reticulum Membrane]
4. LPA(18:0/0:0) + Meadoyl-CoA => Coenzyme A + PA(18:0/20:3(5Z,8Z,11Z)); enzyme: 1-acyl-sn-glycerol-3-phosphate acyltransferase beta (Agpat2)
5. Water + PA(18:0/20:3(5Z,8Z,11Z)) => DG(18:0/20:3(5Z,8Z,11Z)/0:0) + Phosphate; enzyme: Phosphatidate phosphatase LPIN1 (Lpin1)
6. Clupanodonoyl-CoA + DG(18:0/20:3(5Z,8Z,11Z)/0:0) => Coenzyme A + TG(18:0/20:3(5Z,8Z,11Z)/22:5(7Z,10Z,13Z,16Z,19Z)); enzyme: Diacylglycerol O-acyltransferase 1 (Dgat1)

Linked pathways
Glycolysis via Dihydroxyacetone phosphate

Pathway: De Novo Triacylglycerol Biosynthesis TG(18:0/20:3(5Z,8Z,11Z)/22:5(7Z,10Z,13Z,16Z,19Z)) (SMP0066002, PW067012)